One subsystem of SRR9205555.asm1 (Gibbons-Lab/2021_microbiome_course_data), a genome-scale metabolic model of an organism or community that the file does not name: 5 reactions and 4 genes.
The model file names no subsystems; reactions are grouped by the subsystem or pathway that their identifiers have in BiGG, VMH, KEGG or MetaCyc, so a group may be only a fragment of its pathway.

1. CT6PT
   CTP + D-Tagatose 6-phosphate => CDP + H+ + D-Tagatose 1,6-biphosphate  (cytosol)
   Genes: k141_93_128

2. Aldose 1-epimerase (galactose), EC 5.1.3.3
   Beta D-Galactose => D-Galactose  (cytosol)
   Genes: k141_28_26 or k141_529_71
   Rhea 28675, 28676; MetaNetX MNXR99987

3. Galactose 1 phosphate uridylyltransferase, EC 2.7.7.10, 2.7.7.64
   Alpha-D-Galactose 1-phosphate + H+ + UTP <=> Diphosphate + UDPgalactose  (cytosol)
   Rhea 14209, 14210; KEGG R00502; MetaNetX MNXR100014

4. Raffinose galactohydrolase, EC 3.2.1.22
   H2O + Raffinose => D-Galactose + Sucrose  (cytosol)
   Genes: k141_70_41
   KEGG R01103, R06070; MetaNetX MNXR103419

5. UT6PT
   D-Tagatose 6-phosphate + UTP => H+ + D-Tagatose 1,6-biphosphate + UDP  (cytosol)
   Genes: k141_93_128

Genes: k141_93_128, k141_28_26, k141_529_71, k141_70_41

Subsystem: Galactose metabolism